A KEGG organism pathway
Organism: Liquorilactobacillus hordei (Prokaryotes > Bacteria > Bacilli > Liquorilactobacillus) (part 4 of 5)
Derived from the reference map by orthology, which does not show that the pathway is active here.

## Further reactions
Pyridoxine <=> Pyridoxine phosphate. ATP + Pyridoxine <=> ADP + Pyridoxine phosphate (R01909, EC 2.7.1.35). Catalysed by pyridoxine kinase: BSQ49_00150.
L-Aspartate <=> D-Aspartate (R00491, EC 5.1.1.13). Catalysed by aspartate racemase: BSQ49_00550.
(S)-Lactate <=> (R)-Lactate (R01450, EC 5.1.2.1). Catalysed by lactate racemase: BSQ49_00445, BSQ49_08390.
Pyruvate <=> Acetyl phosphate. Pyruvate + Orthophosphate + Oxygen <=> Acetyl phosphate + Hydrogen peroxide + CO2 (R00207, EC 1.2.3.3). Catalysed by pyruvate oxidase: BSQ49_00895, BSQ49_08970.
Acetyl phosphate <=> Acetate. Acetyl phosphate + H2O <=> Acetate + Orthophosphate (R00317, EC 3.6.1.7). Catalysed by acylphosphatase: BSQ49_04840.
Pyruvate <=> Acetyl-CoA. Pyruvate + CoA + NAD+ <=> Acetyl-CoA + CO2 + NADH + H+ (R00209, EC 1.2.1.104). Catalysed by pyruvate dehydrogenase E1 component subunit alpha: BSQ49_00265; pyruvate dehydrogenase E1 component subunit beta: BSQ49_00270; dihydrolipoyl dehydrogenase: BSQ49_00280, BSQ49_09695; pyruvate dehydrogenase E2 component (dihydrolipoyllysine-residue acetyltransferase): BSQ49_00275, BSQ49_09680.
Pyruvate <=> Acetyl-CoA. Acetyl-CoA + Formate <=> CoA + Pyruvate (R00212, EC 2.3.1.54). Catalysed by formate C-acetyltransferase: BSQ49_04050.
Pyruvate <=> (S)-Lactate. (S)-Lactate + NAD+ <=> Pyruvate + NADH + H+ (R00703, EC 1.1.1.27). Catalysed by L-lactate dehydrogenase: BSQ49_00225, BSQ49_01840, BSQ49_02565.
Pyruvate <=> (R)-Lactate. (R)-Lactate + NAD+ <=> Pyruvate + NADH + H+ (R00704, EC 1.1.1.28). Catalysed by D-lactate dehydrogenase (quinone): BSQ49_09470; D-lactate dehydrogenase: BSQ49_02390, BSQ49_06755, BSQ49_08200.
Pyruvate <=> L-Cysteine. L-Cysteine + H2O <=> Hydrogen sulfide + Pyruvate + Ammonia (R00782, EC 4.4.1.13). Catalysed by cysteine-S-conjugate beta-lyase: BSQ49_03915, BSQ49_06490, BSQ49_08235; cysteine-S-conjugate beta-lyase: BSQ49_09950.
L-Cystine <=> Thiocysteine. L-Cystine + H2O <=> Pyruvate + Ammonia + Thiocysteine (R02408, EC 4.4.1.13). Catalysed by cysteine-S-conjugate beta-lyase: BSQ49_03915, BSQ49_06490, BSQ49_08235; cysteine-S-conjugate beta-lyase: BSQ49_09950.
Pyruvate <=> D-Alanine. D-Alanine + 2-Oxoglutarate <=> Pyruvate + D-Glutamate (R01148, EC 2.6.1.21). Catalysed by D-alanine transaminase: BSQ49_05380.
D-Alanine <=> D-Alanyl-D-alanine. ATP + 2 D-Alanine <=> ADP + Orthophosphate + D-Alanyl-D-alanine (R01150, EC 6.3.2.4). Catalysed by D-alanine-D-alanine ligase: BSQ49_04590.
D-Alanine <=> O-D-Alanyl-poly(ribitol phosphate). ATP + D-Alanine + Poly(ribitol phosphate) <=> AMP + Diphosphate + O-D-Alanyl-poly(ribitol phosphate) (R02718, EC 6.1.1.13). Catalysed by D-alanine--poly(phosphoribitol) ligase subunit 1: BSQ49_03760; D-alanine--poly(phosphoribitol) ligase subunit 2: BSQ49_03770.
Pyruvate <=> D-Alanine. D-Amino acid + Pyruvate <=> 2-Oxo acid + D-Alanine (R01344, EC 2.6.1.21). Catalysed by D-alanine transaminase: BSQ49_05380.
L-Cysteine + [Enzyme]-cysteine <=> [Enzyme]-S-sulfanylcysteine. [Enzyme]-cysteine + L-Cysteine <=> [Enzyme]-S-sulfanylcysteine + L-Alanine (R07460, EC 2.8.1.7). Catalysed by cysteine desulfurase: BSQ49_04635, BSQ49_07415.
Pyruvate <=> (R)-Lactate. (R)-Lactate + Quinone <=> Pyruvate + Hydroquinone (R11591, EC 1.1.5.12). Catalysed by D-lactate dehydrogenase (quinone): BSQ49_09470.
Phosphoenolpyruvate <=> Pyruvate. Nucleoside triphosphate + Pyruvate <=> NDP + Phosphoenolpyruvate (R02320, EC 2.7.1.40). Catalysed by pyruvate kinase: BSQ49_06445.
Glyoxylate <=> Glycolate. Glycolate + NAD+ <=> Glyoxylate + NADH + H+ (R00717, EC 1.1.1.29). Catalysed by glycerate dehydrogenase: BSQ49_11500.
2-Oxoglutarate <=> Succinyl-CoA. 2-Oxoglutarate + CoA + NAD+ <=> Succinyl-CoA + CO2 + NADH + H+ (R08549, EC 1.2.1.105). Catalysed by dihydrolipoyl dehydrogenase: BSQ49_00280, BSQ49_09695.
D-Glutamate <=> D-Glutamine. D-Glutamine + H2O <=> D-Glutamate + Ammonia (R01579, EC 3.5.1.2). Catalysed by phosphoribosylformylglycinamidine synthase subunit PurQ / glutaminase: BSQ49_03475.
(S)-Malate <=> (S)-Lactate. (S)-Malate <=> (S)-Lactate + CO2 (R11074, EC 4.1.1.101). Catalysed by malolactic enzyme: BSQ49_00010, BSQ49_01295.
5'-Methylthioadenosine <=> 5'-S-Methyl-5'-thioinosine. 5'-Methylthioadenosine + H2O <=> 5'-S-Methyl-5'-thioinosine + Ammonia (R09660, EC 3.5.4.31). Catalysed by 5-methylthioadenosine/S-adenosylhomocysteine deaminase: BSQ49_10125.
2-Hydroxy-6-oxoocta-2,4,7-trienoate <=> 3-Vinylcatechol. 3-Vinylcatechol + Oxygen <=> 2-Hydroxy-6-oxoocta-2,4,7-trienoate (R05404, EC 1.13.11.2). Catalysed by catechol 2,3-dioxygenase: BSQ49_10685.
(S)-3-Hydroxyisobutyrate <=> (S)-Methylmalonate semialdehyde. (S)-3-Hydroxyisobutyrate + NAD+ <=> (S)-Methylmalonate semialdehyde + NADH + H+ (R05066, EC 1.1.1.31). Catalysed by 3-hydroxyisobutyrate dehydrogenase: BSQ49_11200.
D-Phenylalanine <=> Phenylpyruvate. D-Phenylalanine + 2-Oxoglutarate <=> Phenylpyruvate + D-Glutamate (R01582, EC 2.6.1.21). Catalysed by D-alanine transaminase: BSQ49_05380.
2-Phenylacetamide <=> Phenylacetic acid. 2-Phenylacetamide + H2O <=> Phenylacetic acid + Ammonia (R02540, EC 3.5.1.4). Catalysed by amidase: BSQ49_01180.
Mandelonitrile <=> Prunasin. Prunasin + H2O <=> Mandelonitrile + D-Glucose (R02558, EC 3.2.1.21). Catalysed by beta-glucosidase: BSQ49_01130.
Prunasin <=> Amygdalin. Prunasin + D-Glucose <=> Amygdalin + H2O (R02985, EC 3.2.1.21). Catalysed by beta-glucosidase: BSQ49_01130.
Isoquercitrin <=> Rutin. Rutin + H2O <=> Isoquercitrin + beta-L-Rhamnose (R13063, EC 3.2.1.40). Catalysed by alpha-L-rhamnosidase: BSQ49_09510.
Quercetin <=> Isoquercitrin. Isoquercitrin + H2O <=> Quercetin + beta-D-Glucose (R13065, EC 3.2.1.21). Catalysed by beta-glucosidase: BSQ49_01130.
GTP <=> Guanosine 3'-diphosphate 5'-triphosphate. ATP + GTP <=> AMP + Guanosine 3'-diphosphate 5'-triphosphate (R00429, EC 2.7.6.5). Catalysed by GTP diphosphokinase / guanosine-3',5'-bis(diphosphate) 3'-diphosphatase: BSQ49_06605; GTP pyrophosphokinase: BSQ49_03285, BSQ49_09410.
Guanosine 3'-diphosphate 5'-triphosphate <=> Guanosine 3',5'-bis(diphosphate). Guanosine 3'-diphosphate 5'-triphosphate + H2O <=> Guanosine 3',5'-bis(diphosphate) + Orthophosphate (R03409, EC 3.6.1.11, 3.6.1.40). Catalysed by exopolyphosphatase / guanosine-5'-triphosphate,3'-diphosphate pyrophosphatase: BSQ49_02320, BSQ49_04575, BSQ49_04585.
Guanosine 3',5'-bis(diphosphate) <=> GDP. Guanosine 3',5'-bis(diphosphate) + H2O <=> GDP + Diphosphate (R00336, EC 3.1.7.2). Catalysed by GTP diphosphokinase / guanosine-3',5'-bis(diphosphate) 3'-diphosphatase: BSQ49_06605.
GDP <=> GTP. GTP + Pyruvate <=> GDP + Phosphoenolpyruvate (R00430, EC 2.7.1.40). Catalysed by pyruvate kinase: BSQ49_06445.
Guanine <=> GMP. GMP + Diphosphate <=> Guanine + 5-Phospho-alpha-D-ribose 1-diphosphate (R01229, EC 2.4.2.22, 2.4.2.8). Catalysed by hypoxanthine phosphoribosyltransferase: BSQ49_02605; xanthine phosphoribosyltransferase: BSQ49_01880.
Xanthine <=> Xanthosine 5'-phosphate. Xanthosine 5'-phosphate + Diphosphate <=> Xanthine + 5-Phospho-alpha-D-ribose 1-diphosphate (R02142, EC 2.4.2.22, 2.4.2.8). Catalysed by hypoxanthine phosphoribosyltransferase: BSQ49_02605; xanthine phosphoribosyltransferase: BSQ49_01880.
dGTP <=> dGMP. dGTP + H2O <=> dGMP + Diphosphate (R01855, EC 3.6.1.-). Catalysed by XTP/dITP diphosphohydrolase: BSQ49_03790.
GTP <=> dGTP. GTP + Formate <=> dGTP + CO2 + H2O (R11633, EC 1.1.98.6). Catalysed by ribonucleoside-triphosphate reductase (formate): BSQ49_03235.
Dihydrofolate <=> Folate. Dihydrofolate + NAD+ <=> Folate + NADH + H+ (R02235, EC 1.5.1.3). Catalysed by dihydrofolate reductase: BSQ49_06330.
Folate <=> Tetrahydrofolate. Tetrahydrofolate + 2 NAD+ <=> Folate + 2 NADH + 2 H+ (R00937, EC 1.5.1.3). Catalysed by dihydrofolate reductase: BSQ49_06330.
Folinic acid <=> 5,10-Methenyltetrahydrofolate. ATP + Folinic acid + H+ <=> ADP + Orthophosphate + 5,10-Methenyltetrahydrofolate (R02301, EC 6.3.3.2). Catalysed by 5-formyltetrahydrofolate cyclo-ligase: BSQ49_07730, BSQ49_12050.
Tetrahydrofolate <=> 10-Formyltetrahydrofolate. L-Methionyl-tRNA + 10-Formyltetrahydrofolate <=> Tetrahydrofolate + N-Formylmethionyl-tRNA (R03940, EC 2.1.2.9). Catalysed by methionyl-tRNA formyltransferase: BSQ49_07655.
Tetrahydrofolate <=> 5,10-Methenyltetrahydrofolate. 5'-Phosphoribosylglycinamide + 5,10-Methenyltetrahydrofolate + H2O <=> 5'-Phosphoribosyl-N-formylglycinamide + Tetrahydrofolate (R04326, EC 2.1.2.2). Catalysed by phosphoribosylglycinamide formyltransferase 1: BSQ49_03495.
Folate <=> Tetrahydrofolate. Tetrahydrofolate + 2 NADP+ <=> Folate + 2 NADPH + 2 H+ (R00940, EC 1.5.1.3). Catalysed by dihydrofolate reductase: BSQ49_06330.
Dihydrofolate <=> Folate. Dihydrofolate + NADP+ <=> Folate + NADPH + H+ (R02236, EC 1.5.1.3). Catalysed by dihydrofolate reductase: BSQ49_06330.
L-Methionine <=> Methanethiol. O-Acetyl-L-homoserine + Methanethiol <=> L-Methionine + Acetate (R00651, EC 2.5.1.49). Catalysed by O-acetylhomoserine (thiol)-lyase: BSQ49_08215, BSQ49_09370.
AMP <=> Adenine. AMP + Diphosphate <=> Adenine + 5-Phospho-alpha-D-ribose 1-diphosphate (R00190, EC 2.4.2.7). Catalysed by adenine phosphoribosyltransferase: BSQ49_07755, BSQ49_10690.
3',5'-Cyclic AMP <=> AMP. 3',5'-Cyclic AMP + H2O <=> AMP (R00191, EC 3.1.4.53). Catalysed by 3',5'-cyclic-AMP phosphodiesterase: BSQ49_10375.
dATP <=> dADP. dATP + Pyruvate <=> dADP + Phosphoenolpyruvate (R01138, EC 2.7.1.40). Catalysed by pyruvate kinase: BSQ49_06445.
dADP <=> dAMP. ATP + dAMP <=> ADP + dADP (R01547, EC 2.7.4.3). Catalysed by adenylate kinase: BSQ49_01650.
ATP <=> dATP. ATP + Formate <=> dATP + CO2 + H2O (R11634, EC 1.1.98.6). Catalysed by ribonucleoside-triphosphate reductase (formate): BSQ49_03235.
L-Methionine <=> L-Methionine S-oxide. L-Methionine + Thioredoxin disulfide + H2O <=> L-Methionine S-oxide + Thioredoxin (R02025, EC 1.8.4.14). Catalysed by L-methionine (R)-S-oxide reductase: BSQ49_04625, BSQ49_09645.
1-(5'-Phosphoribosyl)-5-amino-4-imidazolecarboxamide <=> 5-Amino-4-imidazolecarboxyamide. 1-(5'-Phosphoribosyl)-5-amino-4-imidazolecarboxamide + Diphosphate <=> 5-Amino-4-imidazolecarboxyamide + 5-Phospho-alpha-D-ribose 1-diphosphate (R04378, EC 2.4.2.7). Catalysed by adenine phosphoribosyltransferase: BSQ49_07755, BSQ49_10690.
IMP <=> Hypoxanthine. IMP + Diphosphate <=> Hypoxanthine + 5-Phospho-alpha-D-ribose 1-diphosphate (R01132, EC 2.4.2.8). Catalysed by hypoxanthine phosphoribosyltransferase: BSQ49_02605.
IMP <=> GMP. IMP + Ammonia + NADP+ <=> GMP + NADPH + H+ (R01134, EC 1.7.1.7). Catalysed by GMP reductase: BSQ49_03315.
Dimethylallyl diphosphate <=> tRNA containing 6-isopentenyladenosine. Dimethylallyl diphosphate + tRNA adenine <=> Diphosphate + tRNA containing 6-isopentenyladenosine (R01122, EC 2.5.1.75). Catalysed by tRNA dimethylallyltransferase: BSQ49_07700.
2-Oxobutanoate <=> Propanoyl-CoA. 2-Oxobutanoate + CoA <=> Propanoyl-CoA + Formate (R06987, EC 2.3.1.54). Catalysed by formate C-acetyltransferase: BSQ49_04050.
D-Fructose <=> D-Fructose 6-phosphate. ATP + D-Fructose <=> ADP + D-Fructose 6-phosphate (R00760, EC 2.7.1.4). Catalysed by fructokinase: BSQ49_00760, BSQ49_12430.
D-Fructose 1-phosphate <=> Glycerone phosphate. D-Fructose 1-phosphate <=> Glycerone phosphate + D-Glyceraldehyde (R02568, EC 4.1.2.13). Catalysed by fructose-bisphosphate aldolase, class II: BSQ49_08535.
D-Fructose 1-phosphate <=> D-Fructose 1,6-bisphosphate. ATP + D-Fructose 1-phosphate <=> ADP + D-Fructose 1,6-bisphosphate (R13203, EC 2.7.1.56). Catalysed by 1-phosphofructokinase: BSQ49_00325.
D-Mannose <=> D-Mannose 6-phosphate. Protein N(pi)-phospho-L-histidine + D-Mannose <=> Protein histidine + D-Mannose 6-phosphate (R02630, EC 2.7.1.191). Catalysed by mannose PTS system EIIA component: BSQ49_00120, BSQ49_12395; mannose PTS system EIIAB component: BSQ49_11165, BSQ49_11170; mannose PTS system EIIC component: BSQ49_00110, BSQ49_10170, BSQ49_11160, BSQ49_11570, BSQ49_12465; mannose PTS system EIID component: BSQ49_00115, BSQ49_11155, BSQ49_11575, BSQ49_12460.
D-Fructose <=> D-Fructose 1-phosphate. Protein N(pi)-phospho-L-histidine + D-Fructose <=> Protein histidine + D-Fructose 1-phosphate (R03232, EC 2.7.1.202). Catalysed by fructose PTS system EIIA component: BSQ49_02110; fructose PTS system EIIB component: BSQ49_02115; fructose PTS system EIIBC or EIIC component: BSQ49_00330, BSQ49_02120, BSQ49_09170.
beta-D-Glucose <=> beta-D-Glucose 6-phosphate. ATP + beta-D-Glucose <=> ADP + beta-D-Glucose 6-phosphate (R01600, EC 2.7.1.2). Catalysed by glucokinase: BSQ49_07715.
alpha-D-Glucose <=> Dextrin. Dextrin + H2O <=> D-Glucose + Dextrin (R01791, EC 3.2.1.10). Catalysed by oligo-1,6-glucosidase: BSQ49_01980, BSQ49_10580, BSQ49_11585.
Uridine <=> Uracil. Uridine + H2O <=> Uracil + D-Ribose (R01080, EC 3.2.2.3, 3.2.2.8). Catalysed by pyrimidine-specific ribonucleoside hydrolase: BSQ49_11080.
Uracil <=> Cytosine. Cytosine + H2O <=> Uracil + Ammonia (R00974, EC 3.5.4.1). Catalysed by cytosine/creatinine deaminase: BSQ49_04505.
Cytidine <=> Cytosine. Cytidine + H2O <=> Cytosine + D-Ribose (R02137, EC 3.2.2.8). Catalysed by pyrimidine-specific ribonucleoside hydrolase: BSQ49_11080.
CMP <=> Cytidine. ATP + Cytidine <=> ADP + CMP (R00513, EC 2.7.1.48). Catalysed by uridine kinase: BSQ49_04875.
CMP <=> Cytidine. UTP + Cytidine <=> UDP + CMP (R00516). Catalysed by uridine kinase: BSQ49_04875.
CMP <=> Cytidine. GTP + Cytidine <=> GDP + CMP (R00517, EC 2.7.1.48). Catalysed by uridine kinase: BSQ49_04875.
CMP <=> Cytidine. dATP + Cytidine <=> dADP + CMP (R01548). Catalysed by uridine kinase: BSQ49_04875.
CMP <=> Cytidine. dGTP + Cytidine <=> dGDP + CMP (R02091). Catalysed by uridine kinase: BSQ49_04875.
CMP <=> Cytidine. dCTP + Cytidine <=> dCDP + CMP (R02371). Catalysed by uridine kinase: BSQ49_04875.
CMP <=> Cytidine. dUTP + Cytidine <=> dUDP + CMP (R02372). Catalysed by uridine kinase: BSQ49_04875.
CDP <=> CMP. ATP + CMP <=> ADP + CDP (R00512, EC 2.7.4.25). Catalysed by CMP/dCMP kinase: BSQ49_06380.
dUDP <=> dUMP. ATP + dUMP <=> ADP + dUDP (R02098, EC 2.7.4.9). Catalysed by dTMP kinase: BSQ49_02895.
dUMP <=> dCMP. dCMP + H2O <=> dUMP + Ammonia (R01663, EC 3.5.4.12). Catalysed by dCMP deaminase: BSQ49_07295.
dUTP <=> UTP. UTP + Formate <=> dUTP + CO2 + H2O (R11635, EC 1.1.98.6). Catalysed by ribonucleoside-triphosphate reductase (formate): BSQ49_03235.
CTP <=> dCTP. CTP + Formate <=> dCTP + CO2 + H2O (R11636, EC 1.1.98.6). Catalysed by ribonucleoside-triphosphate reductase (formate): BSQ49_03235.
D-Lysine <=> 6-Amino-2-oxohexanoate. D-Lysine + 2-Oxo acid <=> 6-Amino-2-oxohexanoate + D-Amino acid (R02851, EC 2.6.1.21). Catalysed by D-alanine transaminase: BSQ49_05380.
L-Serine <=> 5,10-Methylenetetrahydromethanopterin. L-Serine + 5,6,7,8-Tetrahydromethanopterin <=> 5,10-Methylenetetrahydromethanopterin + Glycine + H2O (R09099, EC 2.1.2.1). Catalysed by glycine hydroxymethyltransferase: glyA.
Chitobiose <=> N-Acetyl-D-glucosamine. Chitobiose + H2O <=> 2 N-Acetyl-D-glucosamine (R00022, EC 3.2.1.52). Catalysed by beta-N-acetylhexosaminidase: BSQ49_05820.
Uroporphyrinogen I <=> Coproporphyrinogen I. Uroporphyrinogen I <=> Coproporphyrinogen I + 4 CO2 (R04972, EC 4.1.1.37). Catalysed by uroporphyrinogen decarboxylase: BSQ49_09445.
Hydroxyproline <=> L-1-Pyrroline-3-hydroxy-5-carboxylate. Hydroxyproline + NAD+ <=> L-1-Pyrroline-3-hydroxy-5-carboxylate + NADH + H+ (R03291, EC 1.5.1.2). Catalysed by pyrroline-5-carboxylate reductase: BSQ49_02665, BSQ49_09300.
Hydroxyproline <=> L-1-Pyrroline-3-hydroxy-5-carboxylate. Hydroxyproline + NADP+ <=> L-1-Pyrroline-3-hydroxy-5-carboxylate + NADPH + H+ (R03293, EC 1.5.1.2). Catalysed by pyrroline-5-carboxylate reductase: BSQ49_02665, BSQ49_09300.
alpha-D-Ribose 1-phosphate <=> D-Ribose 5-phosphate (R01057, EC 5.4.2.2). Catalysed by phosphoglucomutase: BSQ49_03095.
UMP <=> Uracil. UMP + Diphosphate <=> Uracil + 5-Phospho-alpha-D-ribose 1-diphosphate (R00966, EC 2.4.2.9). Catalysed by uracil phosphoribosyltransferase: BSQ49_07065; pyrimidine operon attenuation protein / uracil phosphoribosyltransferase: BSQ49_03940.
UMP <=> Uridine. UTP + Uridine <=> UDP + UMP (R00967). Catalysed by uridine kinase: BSQ49_04875.
UMP <=> Uridine. GTP + Uridine <=> GDP + UMP (R00968, EC 2.7.1.48). Catalysed by uridine kinase: BSQ49_04875.
UMP <=> Uridine. ITP + Uridine <=> IDP + UMP (R00970). Catalysed by uridine kinase: BSQ49_04875.
UMP <=> Uridine. dGTP + Uridine <=> dGDP + UMP (R01880). Catalysed by uridine kinase: BSQ49_04875.
UMP <=> Uridine. dTTP + Uridine <=> dTDP + UMP (R02097). Catalysed by uridine kinase: BSQ49_04875.
UMP <=> Uridine. dCTP + Uridine <=> dCDP + UMP (R02327). Catalysed by uridine kinase: BSQ49_04875.
UMP <=> Uridine. dUTP + Uridine <=> dUDP + UMP (R02332). Catalysed by uridine kinase: BSQ49_04875.
Thiamin diphosphate <=> Thiamin monophosphate. Thiamin diphosphate + H2O <=> Thiamin monophosphate + Orthophosphate (R00615, EC 3.6.1.-). Catalysed by ribosome biogenesis GTPase / thiamine phosphate phosphatase: BSQ49_07635.
Thiamin diphosphate <=> Thiamin triphosphate. Thiamin diphosphate + ADP <=> Thiamin triphosphate + AMP (R11319, EC 2.7.4.3). Catalysed by adenylate kinase: BSQ49_01650.
Inositol 1-phosphate <=> myo-Inositol. Inositol 1-phosphate + H2O <=> myo-Inositol + Orthophosphate (R01185, EC 3.1.3.25). Catalysed by myo-inositol-1(or 4)-monophosphatase: BSQ49_07355.
Menaquinone <=> Menaquinol. Menaquinone + H+ + NADH <=> Menaquinol + NAD+ (R02964, EC 1.6.5.2). Catalysed by NAD(P)H dehydrogenase (quinone): BSQ49_05960, BSQ49_11530; NAD(P)H dehydrogenase (quinone): BSQ49_05585, BSQ49_09655, BSQ49_11065.
2-Polyprenyl-6-methoxy-1,4-benzoquinone <=> 2-Polyprenyl-3-methyl-6-methoxy-1,4-benzoquinone. 2-Polyprenyl-6-methoxy-1,4-benzoquinone + S-Adenosyl-L-methionine <=> 2-Polyprenyl-3-methyl-6-methoxy-1,4-benzoquinone + S-Adenosyl-L-homocysteine (R08774). Catalysed by demethylmenaquinone methyltransferase / 2-methoxy-6-polyprenyl-1,4-benzoquinol methylase: BSQ49_10450.
Links Ubiquinol and Ubiquinone. 2 Ubiquinol + Oxygen + 4 H+ <=> 2 Ubiquinone + 2 H2O + 4 H+ (R11325, EC 7.1.1.7). Catalysed by cytochrome bd ubiquinol oxidase subunit I: BSQ49_11275; cytochrome bd ubiquinol oxidase subunit II: BSQ49_11270.
L-Homocysteine <=> L-Methionine. S-Methyl-L-methionine + L-Homocysteine <=> 2 L-Methionine (R11063, EC 2.1.1.10). Catalysed by homocysteine S-methyltransferase: BSQ49_09280.
meso-2,6-Diaminoheptanedioate <=> UDP-N-acetylmuramoyl-L-alanyl-gamma-D-glutamyl-meso-2,6-diaminopimelate. ATP + UDP-N-acetylmuramoyl-L-alanyl-D-glutamate + meso-2,6-Diaminoheptanedioate <=> ADP + Orthophosphate + UDP-N-acetylmuramoyl-L-alanyl-gamma-D-glutamyl-meso-2,6-diaminopimelate (R02788, EC 6.3.2.13). Catalysed by UDP-N-acetylmuramoyl-L-alanyl-D-glutamate--2,6-diaminopimelate ligase: BSQ49_07495.
UDP-N-acetylmuramoyl-L-alanyl-gamma-D-glutamyl-meso-2,6-diaminopimelate <=> UDP-N-acetylmuramoyl-L-alanyl-D-glutamyl-6-carboxy-L-lysyl-D-alanyl-D-alanine. ATP + UDP-N-acetylmuramoyl-L-alanyl-gamma-D-glutamyl-meso-2,6-diaminopimelate + D-Alanyl-D-alanine <=> ADP + Orthophosphate + UDP-N-acetylmuramoyl-L-alanyl-D-glutamyl-6-carboxy-L-lysyl-D-alanyl-D-alanine (R04617, EC 6.3.2.10). Catalysed by UDP-N-acetylmuramoyl-tripeptide--D-alanyl-D-alanine ligase: BSQ49_02530.
UDP-N-acetylmuramoyl-L-alanyl-D-glutamyl-6-carboxy-L-lysyl-D-alanyl-D-alanine <=> Undecaprenyl-diphospho-N-acetylmuramoyl-L-alanyl-D-glutamyl-meso-2,6-diaminopimeloyl-D-alanyl-D-alanine. UDP-N-acetylmuramoyl-L-alanyl-D-glutamyl-6-carboxy-L-lysyl-D-alanyl-D-alanine + di-trans,poly-cis-Undecaprenyl phosphate <=> UMP + Undecaprenyl-diphospho-N-acetylmuramoyl-L-alanyl-D-glutamyl-meso-2,6-diaminopimeloyl-D-alanyl-D-alanine (R05630, EC 2.7.8.13). Catalysed by phospho-N-acetylmuramoyl-pentapeptide-transferase: BSQ49_07490.
Undecaprenyl-diphospho-N-acetylmuramoyl-L-alanyl-D-glutamyl-meso-2,6-diaminopimeloyl-D-alanyl-D-alanine <=> Undecaprenyl-diphospho-N-acetylmuramoyl-(N-acetylglucosamine)-L-alanyl-D-glutamyl-meso-2,6-diaminopimeloyl-D-alanyl-D-alanine. Undecaprenyl-diphospho-N-acetylmuramoyl-L-alanyl-D-glutamyl-meso-2,6-diaminopimeloyl-D-alanyl-D-alanine + UDP-N-acetyl-alpha-D-glucosamine <=> Undecaprenyl-diphospho-N-acetylmuramoyl-(N-acetylglucosamine)-L-alanyl-D-glutamyl-meso-2,6-diaminopimeloyl-D-alanyl-D-alanine + UDP (R05032, EC 2.4.1.227). Catalysed by UDP-N-acetylglucosamine--N-acetylmuramyl-(pentapeptide) pyrophosphoryl-undecaprenol N-acetylglucosamine transferase: BSQ49_07480.
Sucrose <=> D-Glucose + D-Fructose. Sucrose + H2O <=> D-Fructose + D-Glucose (R00801, EC 3.2.1.10, 3.2.1.20, 3.2.1.26). Catalysed by oligo-1,6-glucosidase: BSQ49_01980, BSQ49_10580, BSQ49_11585; alpha-glucosidase: BSQ49_09930; beta-fructofuranosidase: BSQ49_00770.
Cellobiose <=> D-Glucose. Cellobiose + H2O <=> 2 D-Glucose (R00306, EC 3.2.1.21). Catalysed by beta-glucosidase: BSQ49_01130.
Cellodextrin <=> Cellobiose. Cellodextrin + (n-2) H2O <=> (n-2) D-Glucose + Cellobiose (R02887, EC 3.2.1.21). Catalysed by beta-glucosidase: BSQ49_01130.
beta-D-Glucoside <=> D-Glucose. beta-D-Glucoside + H2O <=> D-Glucose + ROH (R03527, EC 3.2.1.21). Catalysed by beta-glucosidase: BSQ49_01130.
L-Xylulose <=> L-Xylulose 1-phosphate. ATP + L-Xylulose <=> ADP + L-Xylulose 1-phosphate (R01902, EC 2.7.1.5). Catalysed by rhamnulokinase: BSQ49_10810.
L-Xylulose 1-phosphate <=> Glycolaldehyde. L-Xylulose 1-phosphate <=> Glycerone phosphate + Glycolaldehyde (R01785, EC 4.1.2.19). Catalysed by rhamnulose-1-phosphate aldolase: BSQ49_10795.
O-Succinyl-L-homoserine <=> 2-Oxobutanoate. O-Succinyl-L-homoserine + H2O <=> 2-Oxobutanoate + Succinate + Ammonia (R00999, EC 2.5.1.48). Catalysed by cystathionine gamma-synthase: BSQ49_03920.
O-Succinyl-L-homoserine <=> L-Homocysteine. O-Succinyl-L-homoserine + Hydrogen sulfide <=> L-Homocysteine + Succinate (R01288, EC 2.5.1.48). Catalysed by cystathionine gamma-synthase: BSQ49_03920.
(Indol-3-yl)acetamide <=> Indole-3-acetate. (Indol-3-yl)acetamide + H2O <=> Indole-3-acetate + Ammonia (R03096, EC 3.5.1.4). Catalysed by amidase: BSQ49_01180.
Nicotinate D-ribonucleotide <=> Nicotinate. Nicotinate D-ribonucleotide + Diphosphate + ADP + Orthophosphate <=> Nicotinate + 5-Phospho-alpha-D-ribose 1-diphosphate + ATP + H2O + H+ (R01724, EC 6.3.4.21). Catalysed by nicotinate phosphoribosyltransferase: BSQ49_02685, BSQ49_03105.
NAD+ <=> NADP+. ATP + NAD+ <=> ADP + NADP+ (R00104, EC 2.7.1.23). Catalysed by NAD+ kinase: BSQ49_03290.
dGDP <=> dGTP. dGTP + Pyruvate <=> dGDP + Phosphoenolpyruvate (R01858, EC 2.7.1.40). Catalysed by pyruvate kinase: BSQ49_06445.
dGDP <=> dGMP. ATP + dGMP <=> ADP + dGDP (R02090, EC 2.7.4.8). Catalysed by guanylate kinase: BSQ49_01015, BSQ49_07675.
dCDP <=> dCMP. ATP + dCMP <=> ADP + dCDP (R01665, EC 2.7.4.25). Catalysed by CMP/dCMP kinase: BSQ49_06380.
L-Alanine <=> D-Alanine (R00401, EC 5.1.1.1). Catalysed by alanine racemase: BSQ49_02545.
2,3-Dihydroxytoluene <=> 2-Hydroxy-6-keto-2,4-heptadienoate. 2,3-Dihydroxytoluene + Oxygen <=> 2-Hydroxy-6-keto-2,4-heptadienoate (R04089, EC 1.13.11.2). Catalysed by catechol 2,3-dioxygenase: BSQ49_10685.
4-Guanidinobutanamide <=> 4-Guanidinobutanoate. 4-Guanidinobutanamide + H2O <=> 4-Guanidinobutanoate + Ammonia (R03180, EC 3.5.1.4). Catalysed by amidase: BSQ49_01180.
D-Arginine <=> 5-Guanidino-2-oxopentanoate. D-Arginine + 2-Oxo acid <=> 5-Guanidino-2-oxopentanoate + D-Amino acid (R02924, EC 2.6.1.21). Catalysed by D-alanine transaminase: BSQ49_05380.
Indole <=> L-Tryptophan. L-Serine + Indole <=> L-Tryptophan + H2O (R00674, EC 4.2.1.20). Catalysed by tryptophan synthase beta chain: BSQ49_09235.
Pyridoxamine phosphate <=> Pyridoxamine. ATP + Pyridoxamine <=> ADP + Pyridoxamine phosphate (R02493, EC 2.7.1.35). Catalysed by pyridoxine kinase: BSQ49_00150.
O-Phospho-L-serine <=> L-Cysteine. O-Phospho-L-serine + Hydrogen sulfide <=> L-Cysteine + Orthophosphate (R07274, EC 2.5.1.47). Catalysed by cysteine synthase: BSQ49_06495.
Thymidine <=> dTMP. ATP + Thymidine <=> ADP + dTMP (R01567, EC 2.7.1.21). Catalysed by thymidine kinase: BSQ49_07085.
Biotin <=> Biotinyl-5'-AMP. ATP + Biotin <=> Diphosphate + Biotinyl-5'-AMP (R01074, EC 6.3.4.15). Catalysed by BirA family transcriptional regulator, biotin operon repressor / biotin---[acetyl-CoA-carboxylase] ligase: BSQ49_02435.
Biotinyl-5'-AMP <=> Holo-[carboxylase]. Biotinyl-5'-AMP + Apo-[carboxylase] <=> AMP + Holo-[carboxylase] (R05145, EC 6.3.4.15). Catalysed by BirA family transcriptional regulator, biotin operon repressor / biotin---[acetyl-CoA-carboxylase] ligase: BSQ49_02435.
HCO3- <=> CO2. HCO3- + H+ <=> CO2 + H2O (R10092, EC 4.2.1.1). Catalysed by carbonic anhydrase: BSQ49_00940.
Maltose <=> D-Glucose. Maltose + H2O <=> 2 D-Glucose (R00028, EC 3.2.1.20). Catalysed by alpha-glucosidase: BSQ49_09930.
S-Adenosyl-L-homocysteine <=> S-Inosyl-L-homocysteine. S-Adenosyl-L-homocysteine + H2O <=> S-Inosyl-L-homocysteine + Ammonia (R00193, EC 3.5.4.28). Catalysed by 5-methylthioadenosine/S-adenosylhomocysteine deaminase: BSQ49_10125.
Tetrahydrobiopterin <=> 7,8-Dihydrobiopterin. Tetrahydrobiopterin + NADP+ <=> 7,8-Dihydrobiopterin + NADPH + H+ (R11765, EC 1.5.1.3). Catalysed by dihydrofolate reductase: BSQ49_06330.
Naringenin 7-O-beta-D-glucoside <=> Naringin. Naringin + H2O <=> Naringenin 7-O-beta-D-glucoside + beta-L-Rhamnose (R13064, EC 3.2.1.40). Catalysed by alpha-L-rhamnosidase: BSQ49_09510.
Naringenin <=> Naringenin 7-O-beta-D-glucoside. Naringenin 7-O-beta-D-glucoside + H2O <=> Naringenin + beta-D-Glucose (R13081, EC 3.2.1.21). Catalysed by beta-glucosidase: BSQ49_01130.
(S)-4-Hydroxymandelonitrile <=> Dhurrin. Dhurrin + H2O <=> (S)-4-Hydroxymandelonitrile + beta-D-Glucose (R10035, EC 3.2.1.21). Catalysed by beta-glucosidase: BSQ49_01130.
Reduced FMN <=> FMN. Reduced FMN + NADP+ <=> FMN + NADPH + H+ (R05706, EC 1.5.1.38). Catalysed by FMN reductase (NADPH): BSQ49_04890.
5-Oxoproline <=> L-Glutamate. ATP + 5-Oxoproline + 2 H2O <=> ADP + Orthophosphate + L-Glutamate (R00251, EC 3.5.2.9). Catalysed by 5-oxoprolinase (ATP-hydrolysing) subunit A: BSQ49_01260.
Propanoate <=> Propanoyl phosphate. ATP + Propanoate <=> ADP + Propanoyl phosphate (R01353, EC 2.7.2.1). Catalysed by acetate kinase: BSQ49_02260, BSQ49_03440, BSQ49_08260, BSQ49_09540.
D-Tagatose 6-phosphate <=> D-Tagatose 1,6-bisphosphate. D-Tagatose 6-phosphate + ATP <=> D-Tagatose 1,6-bisphosphate + ADP (R03236, EC 2.7.1.11). Catalysed by 6-phosphofructokinase 1: BSQ49_06450.
D-Tagatose 6-phosphate <=> D-Tagatose 1,6-bisphosphate. CTP + D-Tagatose 6-phosphate <=> CDP + D-Tagatose 1,6-bisphosphate (R03237, EC 2.7.1.11). Catalysed by 6-phosphofructokinase 1: BSQ49_06450.
D-Tagatose 6-phosphate <=> D-Tagatose 1,6-bisphosphate. UTP + D-Tagatose 6-phosphate <=> UDP + D-Tagatose 1,6-bisphosphate (R03238, EC 2.7.1.11). Catalysed by 6-phosphofructokinase 1: BSQ49_06450.

Name of this pathway: Metabolic pathways - Liquorilactobacillus hordei
KEGG pathway lhw01100
